# Cardiolipin Biosynthesis CL(i-13:0/a-15:0/i-14:0/i-13:0) (SMP0055737, PW056654)

Organism: Homo sapiens
Category: Disease

## Description
Cardiolipin (CL) is an important component of the inner mitochondrial membrane where it constitutes about 20% of the total lipid composition. It is essential for the optimal function of numerous enzymes that are involved in mitochondrial energy metabolism. (Wikipedia) Cardiolipin biosynthesis occurs mainly in the mitochondria, but there also exists an alternative synthesis route for CDP-diacylglycerol that takes place in the endoplasmic reticulum. This second route may supplement this pathway. All membrane-localized enzymes are coloured dark green in the image. First, dihydroxyacetone phosphate (or glycerone phosphate) from glycolysis is used by the cytosolic enzyme glycerol-3-phosphate dehydrogenase [NAD(+)] to synthesize sn-glycerol 3-phosphate. Second, the mitochondrial outer membrane enzyme glycerol-3-phosphate acyltransferase esterifies an acyl-group to the sn-1 position of sn-glycerol 3-phosphate to form 1-acyl-sn-glycerol 3-phosphate (lysophosphatidic acid or LPA). Third, the enzyme 1-acyl-sn-glycerol-3-phosphate acyltransferase converts LPA into phosphatidic acid (PA or 1,2-diacyl-sn-glycerol 3-phosphate) by esterifying an acyl-group to the sn-2 position of the glycerol backbone. PA is then transferred to the inner mitochondrial membrane to continue cardiolipin synthesis. Fourth, magnesium-dependent phosphatidate cytidylyltransferase catalyzes the conversion of PA into CDP-diacylglycerol. Fifth, CDP-diacylglycerol--glycerol-3-phosphate 3-phosphatidyltransferase synthesizes phosphatidylglycerophosphate (PGP). Sixth, phosphatidylglycerophosphatase and protein-tyrosine phosphatase dephosphorylates PGP to form phosphatidylglycerol (PG). Last, cardiolipin synthase catalyzes the synthesis of cardiolipin by transferring a phosphatidyl group from a second CDP-diacylglycerol to PG. It requires a divalent metal cation cofactor. Newly synthesized cardiolipins undergo remodeling, a process carried out by the enzyme tafazzin. A mutated tafazzin gene disrupts this post-synthetic remodeling and causes Barth syndrome (BTHS), an X-linked human disease (PMID: 16973164). BTHS patients seem to lack acyl specificity and consequently, many potential cardiolipin species can exist (PMID: 16226238).

## Reactions
1. NADH + Dihydroxyacetone phosphate + Hydrogen Ion => NAD + Glycerol 3-phosphate; catalyst: Glycerol-3-phosphate dehydrogenase [NAD(+)], cytoplasmic (GPD1)
2. Isotridecanoyl-CoA + Glycerol 3-phosphate => Coenzyme A + LPA(i-13:0/0:0); catalyst: Glycerol-3-phosphate acyltransferase 1, mitochondrial (GPAM)
3. LPA(i-13:0/0:0) + Anteisopentadecanoyl-CoA => Coenzyme A + PA(i-13:0/a-15:0); catalyst: 1-acyl-sn-glycerol-3-phosphate acyltransferase epsilon (AGPAT5)
4. Cytidine triphosphate + PA(i-13:0/a-15:0) => CDP-DG(i-13:0/a-15:0) + Pyrophosphate; catalyst: Phosphatidate cytidylyltransferase 2 (CDS2); EC 2.7.7.41
5. CDP-DG(i-13:0/a-15:0) + Glycerol 3-phosphate => PGP(i-13:0/a-15:0) + Cytidine monophosphate; catalyst: CDP-diacylglycerol--glycerol-3-phosphate 3-phosphatidyltransferase, mitochondrial (PGS1); EC 2.7.8.5
6. PGP(i-13:0/a-15:0) + Water => PG(i-13:0/a-15:0) + Phosphate; catalyst: Phosphatidylglycerophosphatase and protein-tyrosine phosphatase 1 (PTPMT1)
7. CDP-DG(i-14:0/i-13:0) + PG(i-13:0/a-15:0) => Cytidine monophosphate + CL(i-13:0/a-15:0/i-14:0/i-13:0); catalyst: Cardiolipin synthase (CRLS1)

## Linked pathways
Glycolysis via Dihydroxyacetone phosphate

## Proteins
Phosphatidate cytidylyltransferase 2 (CDS2, O95674); Cardiolipin synthase (CRLS1, Q9UJA2); CDP-diacylglycerol--glycerol-3-phosphate 3-phosphatidyltransferase, mitochondrial (PGS1, Q32NB8); Glycerol-3-phosphate acyltransferase 1, mitochondrial (GPAM, Q9HCL2); Glycerol-3-phosphate dehydrogenase [NAD(+)], cytoplasmic (GPD1, P21695); Phosphatidylglycerophosphatase and protein-tyrosine phosphatase 1 (PTPMT1, Q8WUK0); 1-acyl-sn-glycerol-3-phosphate acyltransferase epsilon (AGPAT5, Q9NUQ2)

## Metabolites
Anteisopentadecanoyl-CoA; CDP-DG(i-13:0/a-15:0); CDP-DG(i-14:0/i-13:0); CL(i-13:0/a-15:0/i-14:0/i-13:0); Coenzyme A; Cytidine monophosphate; Cytidine triphosphate; Dihydroxyacetone phosphate; Glycerol 3-phosphate; Hydrogen Ion; Isotridecanoyl-CoA; LPA(i-13:0/0:0); NAD; NADH; PA(i-13:0/a-15:0); PG(i-13:0/a-15:0); PGP(i-13:0/a-15:0); Phosphate; Pyrophosphate; Water

## References
PMID 16678169, PMID 21173190, PMID 22409430, PMID 18238778, PMID 16460752, PMID 24549054, PMID 7772607, PMID 14702039, PMID 17974005